gapfilled_cpd00345_c0 (C-CoMP-STC/GEM-mit1002): Propanoate metabolism
Organism: an organism or community that the file does not name
11 reactions and 14 genes.
The model file names no subsystems; reactions are grouped by the subsystem or pathway that their identifiers have in BiGG, VMH, KEGG or MetaCyc, so a group may be only a fragment of its pathway.

- Methylisocitrate <-> Pyruvate + Succinate in the cytosol. (2S,3R)-3-hydroxybutane-1,2,3-tricarboxylate pyruvate-lyase (succinate-forming) (EC 4.1.3.30), encoded by 3023.
- Pyruvate + D-methylmalonyl-CoA <-> Oxaloacetate + Propionyl-CoA in the cytosol. (S)-2-Methyl-3-oxopropanoyl-CoA:pyruvate carboxyltransferase (EC 2.1.3.1), no gene assigned.
- H2O + Oxaloacetate + Propionyl-CoA -> CoA + H+ + 2-Methylcitrate in the cytosol. propanoyl-CoA:oxaloacetate C-propanoyltransferase (thioester-hydrolysing, 1-carboxyethyl-forming) (EC 2.3.3.5, 4.1.3.31), encoded by 3024.
- Phosphate + Propionyl-CoA <-> CoA + Propionyl phosphate in the cytosol. propanoyl-CoA:phosphate propanoyltransferase (EC 2.3.1.-, 2.3.1.222, 2.3.1.8), encoded by 1421.
- ATP + Propionate <-> ADP + Propionyl phosphate in the cytosol. ATP:propanoate phosphotransferase (EC 2.7.2.1, 2.7.2.15), no gene assigned.
- Glycerone-phosphate -> Phosphate + 2-Oxopropanal in the cytosol. glycerone-phosphate phosphate-lyase (methylglyoxal-forming) (EC 4.2.3.3), encoded by 458 or 1799.
- NADPH + H+ + 2-Oxopropanal <-> NADP + Acetol in the cytosol. aldose reductase (methylglyoxal) (EC 1.1.1.-), encoded by 2377.
- CoA + Propionyladenylate -> AMP + H+ + Propionyl-CoA in the cytosol. Propionyladenylate:CoA propionyltransferase (EC 6.2.1.1, 6.2.1.17), encoded by 3404.
- ATP + CoA + Propionate -> ADP + Phosphate + Propionyl-CoA in the cytosol. Propanoate:CoA ligase (ADP-forming) (EC 6.2.1.13), encoded by 1410.
- Methylisocitrate <-> H2O + cis-2-Methylaconitate in the cytosol. (2S,3R)-3-Hydroxybutane-1,2,3-tricarboxylate hydro-lyase (EC 4.2.1.99), encoded by 362.
- NADH + H+ + Propanal <-> NAD + Optal in the cytosol. Propane-1,3-diol:NAD+ 1-oxidoreductase (EC 1.1.1.1, 1.1.1.202), encoded by 616 or 1394 or 3149 or 358 or 1446.

Genes: 3024, 3023, 458, 1799, 1421, 3404, 1410, 362, 2377, 616, 1394, 3149, 358, 1446